Pathway: Flagellar assembly - Burkholderia pseudomallei 668
KEGG pathway bpd02040
Organism: Burkholderia pseudomallei 668 (Prokaryotes > Bacteria > Betaproteobacteria > Burkholderia)
Projected from a reference pathway through KEGG orthologs, so not all of it need apply to this organism.
Class: Cellular Processes > Cell motility

Genes
- fliE (BURPS668_A0222): flagellar hook-basal body complex protein FliE [K02408]
- fliE (BURPS668_0223): flagellar hook-basal body complex protein FliE [K02408]
- fliF (BURPS668_A0223): flagellar M-ring protein FliF [K02409]
- fliF (BURPS668_0222): flagellar M-ring protein FliF [K02409]
- BURPS668_A0224: flagellar motor protein [K02410]
- fliG (BURPS668_0221): flagellar motor switch protein FliG [K02410]
- fliH (BURPS668_A0225): flagellar assembly protein FliH [K02411]
- fliH (BURPS668_0220): flagellar assembly protein FliH [K02411]
- fliI (BURPS668_0219): flagellar protein export ATPase FliI [K02412; EC 7.4.2.8]
- fliI (BURPS668_A0226): flagellum-specific ATP synthase FliI [K02412; EC 7.4.2.8]
- fliJ (BURPS668_0218): flagellar export protein FliJ [K02413]
- fliK (BURPS668_0217): flagellar hook-length control protein FliK [K02414]
- BURPS668_A0231: putative flagellar hook-length control protein [K02414]
- fliL (BURPS668_0028): flagellar basal body-associated protein FliL [K02415]
- fliM (BURPS668_0029): flagellar motor switch protein FliM [K02416]
- BURPS668_A0218: conserved hypothetical protein [K02416]
- BURPS668_A0217: flagellar motor switch/type III secretory pathway protein [K02417]
- fliN (BURPS668_0030): flagellar motor switch protein FliN [K02417]
- BURPS668_0031: flagellar biosynthesis protein FliO [K02418]
- fliP (BURPS668_0032): flagellar biosynthetic protein FliP [K02419]
- BURPS668_A0216: flagellar biosynthetic protein FliP [K02419]
- fliQ (BURPS668_A0215): flagellar biosynthetic protein FliQ [K02420]
- fliQ (BURPS668_0033): flagellar biosynthetic protein FliQ [K02420]
- BURPS668_A0214: flagellar biosynthesis pathway, component FliR [K02421]
- fliR (BURPS668_0034): flagellar biosynthetic protein FliR [K02421]
- flhA (BURPS668_A0211): flagellar biosynthesis protein FlhA [K02400]
- flhA (BURPS668_3843): flagellar biosynthesis protein FlhA [K02400]
- BURPS668_A0213: flagellar biosynthesis pathway, component FlhB [K02401]
- flhB (BURPS668_3844): flagellar biosynthetic protein FlhB [K02401]
- BURPS668_0265: flagellar basal body P-ring formation protein FlgA [K02386]
- flgB (BURPS668_0266): flagellar basal-body rod protein FlgB [K02387]
- flgB (BURPS668_A0237): flagellar basal-body rod protein FlgB [K02387]
- flgC (BURPS668_0267): flagellar basal-body rod protein FlgC [K02388]
- flgC (BURPS668_A0238): flagellar basal-body rod protein FlgC [K02388]
- flgD (BURPS668_0268): flagellar hook capping protein [K02389]
- BURPS668_A0239: flagellar hook capping protein [K02389]
- BURPS668_0269: flagellar basal body protein FlaE [K02390]
- BURPS668_A0240: flagellar hook protein FlgE [K02390]
- flgF (BURPS668_0270): flagellar basal-body rod protein FlgF [K02391]
- flgF (BURPS668_A0241): flagellar basal-body rod protein FlgF [K02391]
- flgG (BURPS668_A0242): flagellar basal-body rod protein FlgG [K02392]
- flgG (BURPS668_0271): flagellar basal-body rod protein FlgG [K02392]
- flgH (BURPS668_0272): flagellar L-ring protein FlgH [K02393]
- flgH (BURPS668_A0243): flagellar L-ring protein FlgH [K02393]
- flgI (BURPS668_A0244): flagellar P-ring protein FlgI [K02394]
- flgI (BURPS668_0273): flagellar P-ring protein FlgI [K02394]
- flgJ (BURPS668_0274): flagellar rod assembly protein/muramidase FlgJ [K02395]
- BURPS668_A0236: flagellar protein FlgJ [K02395]
- BURPS668_A0245: peptidoglycan hydrolase [K02395]
- flgK (BURPS668_A0246): flagellar hook-associated protein FlgK [K02396]
- flgK (BURPS668_0276): flagellar hook-associated protein FlgK [K02396]
- flgL (BURPS668_A0247): flagellar hook-associated protein 3 [K02397]
- flgL (BURPS668_0277): flagellar hook-associated protein 3 [K02397]
- BURPS668_A0199: flagellin protein [K02406]
- fliC (BURPS668_3870): flagellin structural protein [K02406]
- BURPS668_A0228: flagellar capping protein [K02407]
- fliD (BURPS668_A1264): flagellar hook-associated protein [K02407]
- fliD (BURPS668_3871): flagellar hook-associated protein [K02407]
- fliS (BURPS668_0224): flagellar protein FliS [K02422]
- fliS (BURPS668_A0229): flagellar protein FliS [K02422]
- BURPS668_0225: conserved hypothetical protein [K02423]
- BURPS668_3872: hypothetical protein [K02423]
- motA (BURPS668_A0201): chemotaxis protein MotA [K02556]
- BURPS668_3858: chemotaxis protein MotA [K02556]
- BURPS668_A0202: chemotaxis LafU protein [K02557]
- motB (BURPS668_3857): chemotaxis protein MotB [K02557]
- BURPS668_0264: putative negative regulator of flagellin synthesis FlgM [K02398]
- BURPS668_A0234: conserved hypothetical protein [K02398]
- BURPS668_0263: flagellar protein, FlgN family [K02399]
- BURPS668_A0235: conserved hypothetical protein [K02399]
- BURPS668_3003: polar amino acid uptake ABC transporter, PAAT family, periplasmic amino acid-binding protein [K02424]
- BURPS668_1808: amino acid ABC transporter, periplasmic amino acid-binding protein [K02424]
- rpoD (BURPS668_A2525): RNA polymerase sigma factor RpoD [K03086]
- rpoD (BURPS668_0119): RNA polymerase sigma factor RpoD [K03086]
- flhD (BURPS668_3860): flagellar transcriptional activator FlhD [K02403]
- BURPS668_3208: FlhD family protein [K02403]
- flhC (BURPS668_3859): flagellar transcriptional activator FlhC [K02402]
- rpoN (BURPS668_0581): RNA polymerase sigma-54 factor [K03092]
- rpoN (BURPS668_A3119): RNA polymerase sigma-54 factor [K03092]
- BURPS668_A0233: RNA polymerase sigma factor for flagellar operon FliA [K02405]
- fliA (BURPS668_3840): RNA polymerase sigma factor for flagellar operon [K02405]
